Biosynthesis of cofactors - Anseongella ginsenosidimutans
KEGG pathway agd01240
Organism: Anseongella ginsenosidimutans (Prokaryotes > Bacteria > Bacteroidota > Anseongella)
The steps and any description are KEGG's general ones. This genome's genes are matched to them by orthology.
Class: Pathway map

## Heme biosynthesis, plants and bacteria, glutamate => heme (module M00121, complete in this genome)
1. L-Glutamate => L-Glutamyl-tRNA(Glu). tRNA(Glu) + L-Glutamate + ATP <=> L-Glutamyl-tRNA(Glu) + Diphosphate + AMP (R05578, EC 6.1.1.17). Catalysed by glutamyl-tRNA synthetase: FRZ59_05285.
2. L-Glutamyl-tRNA(Glu) => (S)-4-Amino-5-oxopentanoate. L-Glutamyl-tRNA(Glu) + NADPH + H+ <=> (S)-4-Amino-5-oxopentanoate + tRNA(Glu) + NADP+ (R04109, EC 1.2.1.70). Catalysed by glutamyl-tRNA reductase: hemA (FRZ59_16905).
3. (S)-4-Amino-5-oxopentanoate => 5-Aminolevulinate. 5-Aminolevulinate <=> (S)-4-Amino-5-oxopentanoate (R02272, EC 5.4.3.8). Catalysed by glutamate-1-semialdehyde 2,1-aminomutase: hemL (FRZ59_16890).
4. 5-Aminolevulinate => Porphobilinogen. 2 5-Aminolevulinate <=> Porphobilinogen + 2 H2O (R00036, EC 4.2.1.24). Catalysed by porphobilinogen synthase: hemB (FRZ59_16895).
5. Porphobilinogen => Hydroxymethylbilane. 4 Porphobilinogen + H2O <=> Hydroxymethylbilane + 4 Ammonia (R00084, EC 2.5.1.61). Catalysed by hydroxymethylbilane synthase: hemC (FRZ59_16900).
6. Hydroxymethylbilane => Uroporphyrinogen III. Hydroxymethylbilane <=> Uroporphyrinogen III + H2O (R03165, EC 4.2.1.75). Catalysed by uroporphyrinogen-III synthase: FRZ59_01515.
7. Uroporphyrinogen III => Coproporphyrinogen III. Uroporphyrinogen III <=> Coproporphyrinogen III + 4 CO2 (R03197, EC 4.1.1.37). Catalysed by uroporphyrinogen decarboxylase: FRZ59_16875.
8. Coproporphyrinogen III => Protoporphyrinogen IX. Coproporphyrinogen III + Oxygen <=> Protoporphyrinogen IX + 2 CO2 + 2 H2O (R03220, EC 1.3.3.3). Catalysed by coproporphyrinogen III oxidase: hemF (FRZ59_12765).
9. Protoporphyrinogen IX => Protoporphyrin. Protoporphyrinogen IX + 3 Oxygen <=> Protoporphyrin + 3 Hydrogen peroxide (R03222, EC 1.3.3.4). Catalysed by protoporphyrinogen/coproporphyrinogen III oxidase: hemG (FRZ59_16870).
10. Protoporphyrin => Heme. Protoporphyrin + Fe2+ <=> Heme + 2 H+ (R00310, EC 4.98.1.1). Catalysed by protoporphyrin/coproporphyrin ferrochelatase: FRZ59_18220.

## Menaquinone biosynthesis, futalosine pathway (module M00930, complete in this genome)
1. Chorismate => 3-[(1-Carboxyvinyl)oxy]benzoate. Chorismate <=> 3-[(1-Carboxyvinyl)oxy]benzoate + H2O (R10666, EC 4.2.1.151). Catalysed by chorismate dehydratase: FRZ59_13265.
2. 3-[(1-Carboxyvinyl)oxy]benzoate => 6-Amino-6-deoxyfutalosine. S-Adenosyl-L-methionine + 3-[(1-Carboxyvinyl)oxy]benzoate + H2O <=> 6-Amino-6-deoxyfutalosine + L-Methionine + HCO3- (R10667, EC 2.5.1.120). Catalysed by aminodeoxyfutalosine synthase: mqnE (FRZ59_13255).
3. 6-Amino-6-deoxyfutalosine => Futalosine. 6-Amino-6-deoxyfutalosine + H2O <=> Futalosine + Ammonia (R10695, EC 3.5.4.40). Catalysed by aminodeoxyfutalosine deaminase: FRZ59_00835.
4. Futalosine => Dehypoxanthine futalosine. Futalosine + H2O <=> Dehypoxanthine futalosine + Hypoxanthine (R08587, EC 3.2.2.26). Catalysed by futalosine hydrolase: mqnB (FRZ59_03595).
5. Dehypoxanthine futalosine => Cyclic dehypoxanthine futalosine. Dehypoxanthine futalosine + S-Adenosyl-L-methionine <=> Cyclic dehypoxanthine futalosine + 5'-Deoxyadenosine + L-Methionine (R08588, EC 1.21.98.1). Catalysed by cyclic dehypoxanthinyl futalosine synthase: FRZ59_16145.
6. Cyclic dehypoxanthine futalosine => 1,4-Dihydroxy-6-naphthoate. Cyclic dehypoxanthine futalosine <=> 1,4-Dihydroxy-6-naphthoate + Glycerone (R08589, EC 4.1.99.29). Catalysed by 5,8-dihydroxy-2-naphthoate synthase: FRZ59_03590.

## Coenzyme A biosynthesis, pantothenate => CoA (module M00120, complete in this genome)
1. Pantothenate => D-4'-Phosphopantothenate. ATP + Pantothenate <=> ADP + D-4'-Phosphopantothenate (R03018, EC 2.7.1.33). Catalysed by type III pantothenate kinase: FRZ59_06965.
2. D-4'-Phosphopantothenate => (R)-4'-Phosphopantothenoyl-L-cysteine. CTP + D-4'-Phosphopantothenate + L-Cysteine <=> CMP + Diphosphate + (R)-4'-Phosphopantothenoyl-L-cysteine (R04231, EC 6.3.2.5). Catalysed by phosphopantothenoylcysteine decarboxylase / phosphopantothenate---cysteine ligase: coaBC (FRZ59_17885).
3. (R)-4'-Phosphopantothenoyl-L-cysteine => Pantetheine 4'-phosphate. (R)-4'-Phosphopantothenoyl-L-cysteine <=> Pantetheine 4'-phosphate + CO2 (R03269, EC 4.1.1.36). Catalysed by phosphopantothenoylcysteine decarboxylase / phosphopantothenate---cysteine ligase: coaBC.
4. Pantetheine 4'-phosphate => Dephospho-CoA. ATP + Pantetheine 4'-phosphate <=> Diphosphate + Dephospho-CoA (R03035, EC 2.7.7.3). Catalysed by pantetheine-phosphate adenylyltransferase: coaD (FRZ59_12680).
5. Dephospho-CoA => CoA. ATP + Dephospho-CoA <=> ADP + CoA (R00130, EC 2.7.1.24). Catalysed by dephospho-CoA kinase: FRZ59_13115.

## Biotin biosynthesis, pimeloyl-ACP/CoA => biotin (module M00123, complete in this genome)
1. Pimeloyl-[acyl-carrier protein] => 8-Amino-7-oxononanoate. Pimeloyl-[acyl-carrier protein] + L-Alanine <=> 8-Amino-7-oxononanoate + Acyl-carrier protein + CO2 (R10124, EC 2.3.1.47). Catalysed by 8-amino-7-oxononanoate synthase: FRZ59_03135, FRZ59_11815.
2. New starting compound: Pimeloyl-CoA => 8-Amino-7-oxononanoate. Pimeloyl-CoA + L-Alanine <=> 8-Amino-7-oxononanoate + CoA + CO2 (R03210, EC 2.3.1.47). Catalysed by 8-amino-7-oxononanoate synthase: FRZ59_03135, FRZ59_11815.
3. 8-Amino-7-oxononanoate => 7,8-Diaminononanoate. S-Adenosyl-L-methionine + 8-Amino-7-oxononanoate <=> S-Adenosyl-4-methylthio-2-oxobutanoate + 7,8-Diaminononanoate (R03231, EC 2.6.1.62). Catalysed by adenosylmethionine---8-amino-7-oxononanoate aminotransferase: bioA (FRZ59_11640).
4. 7,8-Diaminononanoate => Dethiobiotin. ATP + 7,8-Diaminononanoate + CO2 <=> ADP + Orthophosphate + Dethiobiotin (R03182, EC 6.3.3.3). Catalysed by dethiobiotin synthetase: bioD (FRZ59_11810).
5. Dethiobiotin => Biotin. Dethiobiotin + Sulfur donor + 2 S-Adenosyl-L-methionine + 2 e- + 2 H+ <=> Biotin + 2 L-Methionine + 2 5'-Deoxyadenosine (R01078, EC 2.8.1.6). Catalysed by biotin synthase: bioB (FRZ59_15845).

## Adenine ribonucleotide biosynthesis, IMP => ADP,ATP (module M00049, complete in this genome)
1. IMP => N6-(1,2-Dicarboxyethyl)-AMP. GTP + IMP + L-Aspartate <=> GDP + Orthophosphate + N6-(1,2-Dicarboxyethyl)-AMP (R01135, EC 6.3.4.4). Catalysed by adenylosuccinate synthase: FRZ59_13640.
2. N6-(1,2-Dicarboxyethyl)-AMP => AMP. N6-(1,2-Dicarboxyethyl)-AMP <=> Fumarate + AMP (R01083, EC 4.3.2.2). Catalysed by adenylosuccinate lyase: purB (FRZ59_15745).
3. AMP => ADP. ATP + AMP <=> 2 ADP (R00127, EC 2.7.4.3). Catalysed by adenylate kinase: FRZ59_16470.
4. ADP => ATP. ATP + NDP <=> ADP + Nucleoside triphosphate (R00331, EC 2.7.4.6). Catalysed by nucleoside-diphosphate kinase: FRZ59_18270.

## Lipoic acid biosynthesis, plants and bacteria, octanoyl-ACP => dihydrolipoyl-E2/H (module M00881, complete in this genome)
1. Octanoyl-[acp] => [Lipoyl-carrier protein E2]-N6-octanoyl-L-lysine. Octanoyl-[acp] + Lipoyl-carrier protein E2 <=> [Lipoyl-carrier protein E2]-N6-octanoyl-L-lysine + Acyl-carrier protein (R12427, EC 2.3.1.181). Catalysed by lipoyl(octanoyl) transferase: lipB (FRZ59_02365).
2. [Lipoyl-carrier protein E2]-N6-octanoyl-L-lysine => Enzyme N6-(dihydrolipoyl)lysine. [Lipoyl-carrier protein E2]-N6-octanoyl-L-lysine + [Fe-S] cluster scaffold protein carrying a [4Fe-4S]2+ cluster + 2 S-Adenosyl-L-methionine + 2 Reduced [2Fe-2S] ferredoxin + 8 H+ <=> Enzyme N6-(dihydrolipoyl)lysine + [Fe-S] cluster scaffold protein + 2 Hydrogen sulfide + 4 Fe2+ + 2 L-Methionine + 2 5'-Deoxyadenosine + 2 Oxidized [2Fe-2S] ferredoxin (R12423, EC 2.8.1.8). Catalysed by lipoyl synthase: lipA (FRZ59_18295).
3. From the substrate of step 1: Octanoyl-[acp] => [Glycine cleavage system H]-N6-octanoyl-L-lysine. Octanoyl-[acp] + Glycine cleavage system H <=> [Glycine cleavage system H]-N6-octanoyl-L-lysine + Acyl-carrier protein (R12428, EC 2.3.1.181). Catalysed by lipoyl(octanoyl) transferase: lipB.
4. [Glycine cleavage system H]-N6-octanoyl-L-lysine => Dihydrolipoylprotein. [Glycine cleavage system H]-N6-octanoyl-L-lysine + [Fe-S] cluster scaffold protein carrying a [4Fe-4S]2+ cluster + 2 S-Adenosyl-L-methionine + 2 Reduced [2Fe-2S] ferredoxin + 8 H+ <=> Dihydrolipoylprotein + [Fe-S] cluster scaffold protein + 2 Hydrogen sulfide + 4 Fe2+ + 2 L-Methionine + 2 5'-Deoxyadenosine + 2 Oxidized [2Fe-2S] ferredoxin (R12424, EC 2.8.1.8). Catalysed by lipoyl synthase: lipA.

## Riboflavin biosynthesis, plants and bacteria, GTP => riboflavin/FMN/FAD (module M00125, partly present)
1. GTP => 2,5-Diamino-6-(5-phospho-D-ribosylamino)pyrimidin-4(3H)-one. GTP + 4 H2O <=> Formate + 2,5-Diamino-6-(5-phospho-D-ribosylamino)pyrimidin-4(3H)-one + 2 Orthophosphate (R00425, EC 3.5.4.25). Catalysed by 3,4-dihydroxy 2-butanone 4-phosphate synthase / GTP cyclohydrolase II: FRZ59_01165.
2. 2,5-Diamino-6-(5-phospho-D-ribosylamino)pyrimidin-4(3H)-one => 5-Amino-6-(5'-phosphoribosylamino)uracil. 2,5-Diamino-6-(5-phospho-D-ribosylamino)pyrimidin-4(3H)-one + H2O <=> 5-Amino-6-(5'-phosphoribosylamino)uracil + Ammonia (R03459, EC 3.5.4.26). Catalysed by diaminohydroxyphosphoribosylaminopyrimidine deaminase / 5-amino-6-(5-phosphoribosylamino)uracil reductase: ribD (FRZ59_13310).
3. 5-Amino-6-(5'-phosphoribosylamino)uracil => 5-Amino-6-(5'-phospho-D-ribitylamino)uracil. 5-Amino-6-(5'-phospho-D-ribitylamino)uracil + NADP+ <=> 5-Amino-6-(5'-phosphoribosylamino)uracil + NADPH + H+ (R03458, EC 1.1.1.193). Catalysed by diaminohydroxyphosphoribosylaminopyrimidine deaminase / 5-amino-6-(5-phosphoribosylamino)uracil reductase: ribD.
4. 5-Amino-6-(5'-phospho-D-ribitylamino)uracil => 5-Amino-6-(1-D-ribitylamino)uracil. Reaction R07280. No gene is listed for this step.
5. New starting compound: D-Ribulose 5-phosphate => L-3,4-Dihydroxybutan-2-one 4-phosphate. D-Ribulose 5-phosphate <=> L-3,4-Dihydroxybutan-2-one 4-phosphate + Formate (R07281, EC 4.1.99.12). Catalysed by 3,4-dihydroxy 2-butanone 4-phosphate synthase / GTP cyclohydrolase II: FRZ59_01165.
6. 5-Amino-6-(1-D-ribitylamino)uracil + L-3,4-Dihydroxybutan-2-one 4-phosphate => 6,7-Dimethyl-8-(D-ribityl)lumazine. 5-Amino-6-(1-D-ribitylamino)uracil + L-3,4-Dihydroxybutan-2-one 4-phosphate <=> 6,7-Dimethyl-8-(D-ribityl)lumazine + 2 H2O + Orthophosphate (R04457, EC 2.5.1.78). Catalysed by 6,7-dimethyl-8-ribityllumazine synthase: FRZ59_18290.
7. 6,7-Dimethyl-8-(D-ribityl)lumazine => Riboflavin. 2 6,7-Dimethyl-8-(D-ribityl)lumazine <=> Riboflavin + 5-Amino-6-(1-D-ribitylamino)uracil (R00066, EC 2.5.1.9). Catalysed by riboflavin synthase: FRZ59_10605.
8. Riboflavin => FMN. ATP + Riboflavin <=> ADP + FMN (R00549, EC 2.7.1.26). Catalysed by riboflavin kinase / FMN adenylyltransferase: FRZ59_09760.
9. FMN => FAD. ATP + FMN <=> Diphosphate + FAD (R00161, EC 2.7.7.2). Catalysed by riboflavin kinase / FMN adenylyltransferase: FRZ59_09760.

## Heme biosynthesis, bacteria, glutamyl-tRNA => coproporphyrin III => heme (module M00926, partly present)
1. L-Glutamyl-tRNA(Glu) => (S)-4-Amino-5-oxopentanoate. Reaction R04109 (hemA), as in step 2 of module M00121.
2. (S)-4-Amino-5-oxopentanoate => 5-Aminolevulinate. Reaction R02272 (hemL), as in step 3 of module M00121.
3. 5-Aminolevulinate => Porphobilinogen. Reaction R00036 (hemB), as in step 4 of module M00121.
4. Porphobilinogen => Hydroxymethylbilane. Reaction R00084 (hemC), as in step 5 of module M00121.
5. Hydroxymethylbilane => Uroporphyrinogen III. Reaction R03165 (FRZ59_01515), as in step 6 of module M00121.
6. Uroporphyrinogen III => Coproporphyrinogen III. Reaction R03197 (FRZ59_16875), as in step 7 of module M00121.
7. Coproporphyrinogen III => Coproporphyrin III. Coproporphyrinogen III + 3 Oxygen <=> Coproporphyrin III + 3 Hydrogen peroxide (R04178, EC 1.3.3.15). Catalysed by protoporphyrinogen/coproporphyrinogen III oxidase: hemG.
8. Coproporphyrin III => Fe-coproporphyrin III. Fe-coproporphyrin III + 2 H+ <=> Coproporphyrin III + Fe2+ (R11329, EC 4.99.1.9). Catalysed by protoporphyrin/coproporphyrin ferrochelatase: FRZ59_18220.
9. Fe-coproporphyrin III => Heme. Reaction R11522. No gene is listed for this step.

## Tetrahydrofolate biosynthesis, mediated by ribA and trpF, GTP => THF (module M00840, partly present)
1. GTP => 2,5-Diamino-6-(5-phospho-D-ribosylamino)pyrimidin-4(3H)-one. Reaction R00425 (FRZ59_01165), as in step 1 of module M00125.
2. 2,5-Diamino-6-(5-phospho-D-ribosylamino)pyrimidin-4(3H)-one => Dihydroneopterin phosphate. Reaction R11072. No gene is listed for this step.
3. Dihydroneopterin phosphate => 7,8-Dihydroneopterin. Reaction R04621. No gene is listed for this step.
4. 7,8-Dihydroneopterin => 6-(Hydroxymethyl)-7,8-dihydropterin. 7,8-Dihydroneopterin <=> Glycolaldehyde + 6-(Hydroxymethyl)-7,8-dihydropterin (R03504, EC 4.1.2.25). Catalysed by 7,8-dihydroneopterin aldolase/epimerase/oxygenase: folB (FRZ59_13475).
5. 6-(Hydroxymethyl)-7,8-dihydropterin => 6-Hydroxymethyl-7,8-dihydropterin diphosphate. ATP + 6-(Hydroxymethyl)-7,8-dihydropterin <=> AMP + 6-Hydroxymethyl-7,8-dihydropterin diphosphate (R03503, EC 2.7.6.3). Catalysed by 2-amino-4-hydroxy-6-hydroxymethyldihydropteridine diphosphokinase: folK (FRZ59_16085).
6. From the product of step 4: 6-(Hydroxymethyl)-7,8-dihydropterin => Dihydropteroate. 6-(Hydroxymethyl)-7,8-dihydropterin + 4-Aminobenzoate <=> Dihydropteroate + H2O (R03066, EC 2.5.1.15). Catalysed by dihydropteroate synthase: folP (FRZ59_00125).
7. From the product of step 5: 6-Hydroxymethyl-7,8-dihydropterin diphosphate => Dihydropteroate. 6-Hydroxymethyl-7,8-dihydropterin diphosphate + 4-Aminobenzoate <=> Diphosphate + Dihydropteroate (R03067, EC 2.5.1.15). Catalysed by dihydropteroate synthase: folP.
8. Dihydropteroate => Dihydrofolate. ATP + Dihydropteroate + L-Glutamate <=> ADP + Orthophosphate + Dihydrofolate (R02237, EC 6.3.2.12, 6.3.2.17). Catalysed by dihydrofolate synthase / folylpolyglutamate synthase: FRZ59_10515.
9. Dihydrofolate <=> Tetrahydrofolate. Tetrahydrofolate + NAD+ <=> Dihydrofolate + NADH + H+ (R00936, EC 1.5.1.3). Catalysed by dihydrofolate reductase: FRZ59_12725. Alternatively: Tetrahydrofolate + NADP+ <=> Dihydrofolate + NADPH + H+ (R00939, EC 1.5.1.3). Catalysed by dihydrofolate reductase: FRZ59_12725.

## Thiamine biosynthesis, prokaryotes, AIR (+ DXP/tyrosine) => TMP/TPP (module M00127, partly present)
1. Sulfur-carrier protein => Adenylyl-[sulfur-carrier protein]. Reaction R07459. No gene is listed for this step.
2. Adenylyl-[sulfur-carrier protein] => Thiocarboxy-[sulfur-carrier protein]. Reaction R07461. No gene is listed for this step.
3. New starting compound: L-Tyrosine => Iminoglycine. L-Tyrosine + S-Adenosyl-L-methionine + Reduced acceptor <=> Iminoglycine + 4-Cresol + 5'-Deoxyadenosine + L-Methionine + Acceptor (R10246, EC 4.1.99.19). Catalysed by 2-iminoacetate synthase: thiH (FRZ59_16330).
4. 1-Deoxy-D-xylulose 5-phosphate + Iminoglycine + Thiocarboxy-[sulfur-carrier protein] => 2-[(2R,5Z)-2-Carboxy-4-methylthiazol-5(2H)-ylidene]ethyl phosphate. 1-Deoxy-D-xylulose 5-phosphate + Iminoglycine + Thiocarboxy-[sulfur-carrier protein] <=> 2-[(2R,5Z)-2-Carboxy-4-methylthiazol-5(2H)-ylidene]ethyl phosphate + Sulfur-carrier protein + 2 H2O (R10247, EC 2.8.1.10). Catalysed by thiazole synthase: FRZ59_16325.
5. 2-[(2R,5Z)-2-Carboxy-4-methylthiazol-5(2H)-ylidene]ethyl phosphate => 2-(2-Carboxy-4-methylthiazol-5-yl)ethyl phosphate. Reaction R09977. No gene is listed for this step.
6. New starting compound: Aminoimidazole ribotide => 4-Amino-2-methyl-5-(phosphooxymethyl)pyrimidine. Aminoimidazole ribotide + S-Adenosyl-L-methionine <=> 4-Amino-2-methyl-5-(phosphooxymethyl)pyrimidine + 5'-Deoxyadenosine + L-Methionine + Formate + CO (R03472, EC 4.1.99.17). Catalysed by phosphomethylpyrimidine synthase: thiC (FRZ59_16305).
7. 4-Amino-2-methyl-5-(phosphooxymethyl)pyrimidine => 4-Amino-5-hydroxymethyl-2-methylpyrimidine diphosphate. ATP + 4-Amino-2-methyl-5-(phosphooxymethyl)pyrimidine <=> ADP + 4-Amino-5-hydroxymethyl-2-methylpyrimidine diphosphate (R04509, EC 2.7.4.7). Catalysed by hydroxymethylpyrimidine/phosphomethylpyrimidine kinase: FRZ59_16315.
8. 4-Amino-5-hydroxymethyl-2-methylpyrimidine diphosphate + 2-(2-Carboxy-4-methylthiazol-5-yl)ethyl phosphate => Thiamin monophosphate. 4-Amino-5-hydroxymethyl-2-methylpyrimidine diphosphate + 2-(2-Carboxy-4-methylthiazol-5-yl)ethyl phosphate <=> Thiamin monophosphate + Diphosphate + CO2 (R10712, EC 2.5.1.3). Catalysed by thiamine-phosphate pyrophosphorylase: FRZ59_04995, FRZ59_16310, thiE (FRZ59_16320).
9. Thiamin monophosphate => Thiamin diphosphate. ATP + Thiamin monophosphate <=> ADP + Thiamin diphosphate (R00617, EC 2.7.4.16). Catalysed by thiamine-monophosphate kinase: thiL (FRZ59_03920).

## De novo pyrimidine biosynthesis, glutamine (+ PRPP) => UMP (module M00051, partly present)
1. L-Glutamine => Carbamoyl phosphate. 2 ATP + L-Glutamine + HCO3- + H2O <=> 2 ADP + Orthophosphate + L-Glutamate + Carbamoyl phosphate (R00575, EC 6.3.5.5). Catalysed by carbamoyl-phosphate synthase large subunit: carB (FRZ59_05020); carbamoyl-phosphate synthase small subunit: carA (FRZ59_17450).
2. Carbamoyl phosphate => N-Carbamoyl-L-aspartate. Carbamoyl phosphate + L-Aspartate <=> Orthophosphate + N-Carbamoyl-L-aspartate (R01397, EC 2.1.3.2). Catalysed by aspartate carbamoyltransferase catalytic subunit: FRZ59_01315.
3. N-Carbamoyl-L-aspartate => (S)-Dihydroorotate. (S)-Dihydroorotate + H2O <=> N-Carbamoyl-L-aspartate (R01993, EC 3.5.2.3). Catalysed by dihydroorotase: FRZ59_14365, FRZ59_14470.
4. (S)-Dihydroorotate => Orotate. (S)-Dihydroorotate + Quinone <=> Orotate + Hydroquinone (R01868, EC 1.3.5.2). Catalysed by dihydroorotate dehydrogenase: FRZ59_11160.
5. Orotate + 5-Phospho-alpha-D-ribose 1-diphosphate => Orotidine 5'-phosphate. Orotidine 5'-phosphate + Diphosphate <=> Orotate + 5-Phospho-alpha-D-ribose 1-diphosphate (R01870, EC 2.4.2.10). Catalysed by orotate phosphoribosyltransferase: FRZ59_12670.
6. Orotidine 5'-phosphate => UMP. Orotidine 5'-phosphate <=> UMP + CO2 (R00965, EC 4.1.1.23). Catalysed by orotidine-5'-phosphate decarboxylase: pyrF (FRZ59_16065).

## Pimeloyl-ACP biosynthesis, BioC-BioH pathway, malonyl-ACP => pimeloyl-ACP (module M00572, partly present)
1. Malonyl-[acyl-carrier protein] => Malonyl-[acp] methyl ester. Reaction R09543. No gene is listed for this step.
2. Malonyl-[acp] methyl ester => 3-Ketoglutaryl-[acp] methyl ester. Malonyl-[acp] methyl ester + Malonyl-[acyl-carrier protein] <=> 3-Ketoglutaryl-[acp] methyl ester + CO2 + Acyl-carrier protein (R10115, EC 2.3.1.179). Catalysed by 3-oxoacyl-[acyl-carrier-protein] synthase II: fabF (FRZ59_06600).
3. 3-Ketoglutaryl-[acp] methyl ester => 3-Hydroxyglutaryl-[acp] methyl ester. 3-Ketoglutaryl-[acp] methyl ester + NADPH + H+ <=> 3-Hydroxyglutaryl-[acp] methyl ester + NADP+ (R10116, EC 1.1.1.100). Catalysed by 3-oxoacyl-[acyl-carrier protein] reductase: FRZ59_10790, FRZ59_15120, fabG (FRZ59_17505).
4. 3-Hydroxyglutaryl-[acp] methyl ester => Enoylglutaryl-[acp] methyl ester. Reaction R10117. No gene is listed for this step.
5. Enoylglutaryl-[acp] methyl ester => Glutaryl-[acp] methyl ester. Enoylglutaryl-[acp] methyl ester + NADPH + H+ <=> Glutaryl-[acp] methyl ester + NADP+ (R10118, EC 1.3.1.10). Catalysed by enoyl-[acyl-carrier protein] reductase I: FRZ59_17905.
6. Glutaryl-[acp] methyl ester => 3-Ketopimeloyl-[acp] methyl ester. Glutaryl-[acp] methyl ester + Malonyl-[acyl-carrier protein] <=> 3-Ketopimeloyl-[acp] methyl ester + CO2 + Acyl-carrier protein (R10119, EC 2.3.1.179). Catalysed by 3-oxoacyl-[acyl-carrier-protein] synthase II: fabF.
7. 3-Ketopimeloyl-[acp] methyl ester => 3-Hydroxypimeloyl-[acp] methyl ester. 3-Ketopimeloyl-[acp] methyl ester + NADPH + H+ <=> 3-Hydroxypimeloyl-[acp] methyl ester + NADP+ (R10120, EC 1.1.1.100). Catalysed by 3-oxoacyl-[acyl-carrier protein] reductase: FRZ59_10790, FRZ59_15120, fabG.
8. 3-Hydroxypimeloyl-[acp] methyl ester => Enoylpimeloyl-[acp] methyl ester. Reaction R10121. No gene is listed for this step.
9. Enoylpimeloyl-[acp] methyl ester => Pimeloyl-[acyl-carrier protein] methyl ester. Enoylpimeloyl-[acp] methyl ester + NADPH + H+ <=> Pimeloyl-[acyl-carrier protein] methyl ester + NADP+ (R10122, EC 1.3.1.10). Catalysed by enoyl-[acyl-carrier protein] reductase I: FRZ59_17905.
10. Pimeloyl-[acyl-carrier protein] methyl ester => Pimeloyl-[acyl-carrier protein]. Reaction R09725. No gene is listed for this step.

## Ubiquinone biosynthesis, prokaryotes, chorismate (+ polyprenyl-PP) => ubiquinol (module M00117, partly present)
1. Chorismate <=> 4-Hydroxybenzoate. Reaction R01302. No gene is listed for this step.
2. 4-Hydroxybenzoate + all-trans-Polyprenyl diphosphate => 4-Hydroxy-3-polyprenylbenzoate. all-trans-Polyprenyl diphosphate + 4-Hydroxybenzoate <=> 4-Hydroxy-3-polyprenylbenzoate + Diphosphate (R05000, EC 2.5.1.39). Catalysed by 4-hydroxybenzoate polyprenyltransferase: FRZ59_00620.
3. 4-Hydroxy-3-polyprenylbenzoate => 2-Polyprenylphenol. 2-Polyprenylphenol + CO2 <=> 4-Hydroxy-3-polyprenylbenzoate (R04985, EC 4.1.1.98). Catalysed by 4-hydroxy-3-polyprenylbenzoate decarboxylase: FRZ59_14720; flavin prenyltransferase: FRZ59_15765.
4. 2-Polyprenylphenol => 2-Polyprenyl-6-hydroxyphenol. Reaction R08768. No gene is listed for this step.
5. 2-Polyprenyl-6-hydroxyphenol => 2-Polyprenyl-6-methoxyphenol. 2-Polyprenyl-6-hydroxyphenol + S-Adenosyl-L-methionine <=> 2-Polyprenyl-6-methoxyphenol + S-Adenosyl-L-homocysteine (R08769, EC 2.1.1.222). Catalysed by 2-polyprenyl-6-hydroxyphenyl methylase / 3-demethylubiquinone-9 3-methyltransferase: ubiG (FRZ59_05720).
6. 2-Polyprenyl-6-methoxyphenol => 2-Methoxy-6-all-trans-polyprenyl-1,4-benzoquinol. Reaction R12658. No gene is listed for this step.
7. 2-Methoxy-6-all-trans-polyprenyl-1,4-benzoquinol => 5-Methoxy-2-methyl-3-(all-trans-polyprenyl)benzene-1,4-diol. S-Adenosyl-L-methionine + 2-Methoxy-6-all-trans-polyprenyl-1,4-benzoquinol <=> S-Adenosyl-L-homocysteine + 5-Methoxy-2-methyl-3-(all-trans-polyprenyl)benzene-1,4-diol (R09737, EC 2.1.1.201). Catalysed by demethylmenaquinone methyltransferase / 2-methoxy-6-polyprenyl-1,4-benzoquinol methylase: ubiE (FRZ59_00590).
8. 5-Methoxy-2-methyl-3-(all-trans-polyprenyl)benzene-1,4-diol => 3-Demethylubiquinol. Reaction R12067. No gene is listed for this step.
9. 3-Demethylubiquinol => Ubiquinol. S-Adenosyl-L-methionine + 3-Demethylubiquinol <=> S-Adenosyl-L-homocysteine + Ubiquinol (R12657, EC 2.1.1.64). Catalysed by 2-polyprenyl-6-hydroxyphenyl methylase / 3-demethylubiquinone-9 3-methyltransferase: ubiG.

## NAD biosynthesis, aspartate => quinolinate => NAD (module M00115, partly present)
1. L-Aspartate => Iminoaspartate. Reaction R00481 or R07410 or R07407. No gene is listed for this step.
2. Iminoaspartate => Quinolinate. Quinolinate + 2 H2O + Orthophosphate <=> Iminoaspartate + Glycerone phosphate (R04292, EC 2.5.1.72). Catalysed by quinolinate synthase: nadA (FRZ59_03955).
3. Quinolinate => Nicotinate D-ribonucleotide. Nicotinate D-ribonucleotide + Diphosphate + CO2 <=> Quinolinate + 5-Phospho-alpha-D-ribose 1-diphosphate (R03348, EC 2.4.2.19). Catalysed by nicotinate-nucleotide pyrophosphorylase (carboxylating): nadC (FRZ59_13670).
4. Nicotinate D-ribonucleotide => Deamino-NAD+. ATP + Nicotinate D-ribonucleotide <=> Diphosphate + Deamino-NAD+ (R03005, EC 2.7.7.18). Catalysed by nicotinate-nucleotide adenylyltransferase: FRZ59_06620.
5. Deamino-NAD+ => NAD+. ATP + Deamino-NAD+ + L-Glutamine + H2O <=> AMP + Diphosphate + NAD+ + L-Glutamate (R00257, EC 6.3.5.1). Catalysed by NAD+ synthase (glutamine-hydrolysing): FRZ59_01710.

## Pantothenate biosynthesis, valine/L-aspartate => pantothenate (module M00119, partly present)
1. L-Valine <=> 3-Methyl-2-oxobutanoic acid. L-Valine + 2-Oxoglutarate <=> 3-Methyl-2-oxobutanoic acid + L-Glutamate (R01214, EC 2.6.1.42). Catalysed by branched-chain amino acid aminotransferase: FRZ59_02435.
2. 3-Methyl-2-oxobutanoic acid => 2-Dehydropantoate. 5,10-Methylenetetrahydrofolate + 3-Methyl-2-oxobutanoic acid + H2O <=> Tetrahydrofolate + 2-Dehydropantoate (R01226, EC 2.1.2.11). Catalysed by 3-methyl-2-oxobutanoate hydroxymethyltransferase: panB (FRZ59_17455).
3. 2-Dehydropantoate => (R)-Pantoate. Reaction R02472. No gene is listed for this step.
4. New starting compound: L-Aspartate => beta-Alanine. L-Aspartate <=> beta-Alanine + CO2 (R00489, EC 4.1.1.11). Catalysed by aspartate 1-decarboxylase: FRZ59_02930.
5. (R)-Pantoate + beta-Alanine => Pantothenate. ATP + (R)-Pantoate + beta-Alanine <=> AMP + Diphosphate + Pantothenate (R02473, EC 6.3.2.1). Catalysed by pantoate--beta-alanine ligase: FRZ59_02935.

## Pyrimidine ribonucleotide biosynthesis, UMP => UDP/UTP,CDP/CTP (module M00052, partly present)
1. UMP <=> UDP. ATP + UMP <=> ADP + UDP (R00158, EC 2.7.4.22). Catalysed by uridylate kinase: FRZ59_06450.
2. UDP <=> UTP. ATP + UDP <=> ADP + UTP (R00156, EC 2.7.4.6). Catalysed by nucleoside-diphosphate kinase: FRZ59_18270.
3. UTP => CTP. Reaction R00571 or R00573. No gene is listed for this step.
4. CTP <=> CDP. ATP + CDP <=> ADP + CTP (R00570, EC 2.7.4.6). Catalysed by nucleoside-diphosphate kinase: FRZ59_18270.

## C1-unit interconversion, prokaryotes (module M00140, partly present)
1. Tetrahydrofolate => 5,10-Methylenetetrahydrofolate. 5,10-Methylenetetrahydrofolate + Glycine + H2O <=> Tetrahydrofolate + L-Serine (R00945, EC 2.1.2.1). Catalysed by glycine hydroxymethyltransferase: FRZ59_08145.
2. 5,10-Methylenetetrahydrofolate <=> 5,10-Methenyltetrahydrofolate. 5,10-Methylenetetrahydrofolate + NADP+ <=> 5,10-Methenyltetrahydrofolate + NADPH (R01220, EC 1.5.1.5). Catalysed by methylenetetrahydrofolate dehydrogenase (NADP+) / methenyltetrahydrofolate cyclohydrolase: FRZ59_13545.
3. 5,10-Methenyltetrahydrofolate <=> 10-Formyltetrahydrofolate. 5,10-Methenyltetrahydrofolate + H2O <=> 10-Formyltetrahydrofolate + H+ (R01655, EC 3.5.4.9). Catalysed by methylenetetrahydrofolate dehydrogenase (NADP+) / methenyltetrahydrofolate cyclohydrolase: FRZ59_13545.
4. 10-Formyltetrahydrofolate => Tetrahydrofolate. Reaction R00943. No gene is listed for this step.

## Further reactions
* Uroporphyrinogen III => Precorrin 2. 2 S-Adenosyl-L-methionine + Uroporphyrinogen III <=> 2 S-Adenosyl-L-homocysteine + Precorrin 2 (R03194, EC 2.1.1.107). Catalysed by uroporphyrin-III C-methyltransferase: FRZ59_01580, cobA (FRZ59_17150).
* Demethylmenaquinol => Menaquinol. Demethylmenaquinol + S-Adenosyl-L-methionine <=> Menaquinol + S-Adenosyl-L-homocysteine (R09736, EC 2.1.1.163). Catalysed by demethylmenaquinone methyltransferase / 2-methoxy-6-polyprenyl-1,4-benzoquinol methylase: ubiE.
* Cob(II)yrinate a,c diamide => Adenosyl cobyrinate a,c diamide. 2 ATP + 2 Cob(II)yrinate a,c diamide + [Reduced NADPH---hemoprotein reductase] <=> 2 Triphosphate + 2 Adenosyl cobyrinate a,c diamide + [Oxidized NADPH---hemoprotein reductase] (R12184, EC 2.5.1.17). Catalysed by cob(I)alamin adenosyltransferase: FRZ59_10680.
* D-Fructose 6-phosphate => D-Mannose 6-phosphate. D-Mannose 6-phosphate <=> D-Fructose 6-phosphate (R00772, EC 5.3.1.8). Catalysed by mannose-6-phosphate isomerase: FRZ59_11765.
* UDP-glucose => UDP-glucuronate. UDP-glucose + H2O + 2 NAD+ <=> UDP-glucuronate + 2 NADH + 2 H+ (R00286, EC 1.1.1.22). Catalysed by UDPglucose 6-dehydrogenase: FRZ59_14075, FRZ59_18210.
* 2-Oxo-3-hydroxy-4-phosphobutanoate <=> O-Phospho-4-hydroxy-L-threonine. O-Phospho-4-hydroxy-L-threonine + 2-Oxoglutarate <=> 2-Oxo-3-hydroxy-4-phosphobutanoate + L-Glutamate (R05085, EC 2.6.1.52). Catalysed by phosphoserine aminotransferase: serC (FRZ59_14925).
* 3-Amino-2-oxopropyl phosphate => Pyridoxine phosphate. 3-Amino-2-oxopropyl phosphate + 1-Deoxy-D-xylulose 5-phosphate <=> Pyridoxine phosphate + Orthophosphate + 2 H2O (R05838, EC 2.6.99.2). Catalysed by pyridoxine 5-phosphate synthase: FRZ59_00100.
* (2R)-O-Phospho-3-sulfolactate => (2R)-3-Sulfolactate. (2R)-O-Phospho-3-sulfolactate + H2O <=> (2R)-3-Sulfolactate + Orthophosphate (R05789, EC 3.1.3.71). Catalysed by 2-phosphosulfolactate phosphatase: FRZ59_07625.
* (8S)-3',8-Cyclo-7,8-dihydroguanosine 5'-triphosphate => Precursor Z. (8S)-3',8-Cyclo-7,8-dihydroguanosine 5'-triphosphate + H2O <=> Precursor Z + Diphosphate (R11372, EC 4.6.1.17). Catalysed by cyclic pyranopterin monophosphate synthase: moaC (FRZ59_01545).
* Precursor Z => Molybdopterin. Precursor Z + 2 Thiocarboxy-[sulfur-carrier protein] <=> Molybdopterin + 2 Sulfur-carrier protein (R09395, EC 2.8.1.12). Catalysed by molybdopterin synthase catalytic subunit: FRZ59_01555.
* Adenylated molybdopterin => Molybdoenzyme molybdenum cofactor. Adenylated molybdopterin + Molybdate <=> Molybdoenzyme molybdenum cofactor + AMP + H2O (R09735, EC 2.10.1.1). Catalysed by molybdopterin molybdotransferase: FRZ59_01540.
* 8-Amino-7-(carboxyamino)nonanoate => Dethiobiotin. 8-Amino-7-(carboxyamino)nonanoate + ATP <=> Dethiobiotin + ADP + Orthophosphate (R12934, EC 6.3.3.3). Catalysed by dethiobiotin synthetase: bioD.
* gamma-L-Glutamyl-L-cysteine => Glutathione. ATP + gamma-L-Glutamyl-L-cysteine + Glycine <=> ADP + Orthophosphate + Glutathione (R00497, EC 6.3.2.3). Catalysed by glutathione synthase: FRZ59_16110.
* Chorismate => 4-Amino-4-deoxychorismate. Chorismate + L-Glutamine <=> 4-Amino-4-deoxychorismate + L-Glutamate (R01716, EC 2.6.1.85). Catalysed by para-aminobenzoate synthetase component I: FRZ59_13645.
* 4-Amino-4-deoxychorismate => 4-Aminobenzoate. 4-Amino-4-deoxychorismate <=> 4-Aminobenzoate + Pyruvate (R05553, EC 4.1.3.38). Catalysed by 4-amino-4-deoxychorismate lyase: FRZ59_15865.
* Phylloquinone => Phylloquinol. Phylloquinone + NADH + H+ <=> Phylloquinol + NAD+ (R03816, EC 1.6.5.2). Catalysed by NAD(P)H dehydrogenase (quinone): FRZ59_07770.
* Heme => Heme O. Heme + H2O + trans,trans-Farnesyl diphosphate <=> Heme O + Diphosphate (R07411, EC 2.5.1.141). Catalysed by heme o synthase: cyoE (FRZ59_02275).
* Heme O => Heme A. Heme O + H2O + 2 Acceptor <=> Heme A + 2 Reduced acceptor (R07412, EC 1.17.99.9). Catalysed by heme a synthase: FRZ59_02280.
* GTP => 7,8-Dihydroneopterin 3'-triphosphate. GTP + H2O <=> 7,8-Dihydroneopterin 3'-triphosphate + Formate (R00424, EC 3.5.4.16). Catalysed by GTP cyclohydrolase IA: folE (FRZ59_03605).
* 7,8-Dihydroneopterin 3'-triphosphate => 6-Pyruvoyltetrahydropterin. 7,8-Dihydroneopterin 3'-triphosphate <=> 6-Pyruvoyltetrahydropterin + Triphosphate (R04286, EC 4.2.3.12). Catalysed by 6-pyruvoyltetrahydropterin/6-carboxytetrahydropterin synthase: FRZ59_03600.
* 4-Methyl-5-(2-phosphooxyethyl)thiazole + 4-Amino-5-hydroxymethyl-2-methylpyrimidine diphosphate => Thiamin monophosphate. 4-Amino-5-hydroxymethyl-2-methylpyrimidine diphosphate + 4-Methyl-5-(2-phosphooxyethyl)thiazole <=> Diphosphate + Thiamin monophosphate (R03223, EC 2.5.1.3). Catalysed by thiamine-phosphate pyrophosphorylase: FRZ59_04995, FRZ59_16310, thiE.
* Menaquinone => Menaquinol. Menaquinone + H+ + NADH <=> Menaquinol + NAD+ (R02964, EC 1.6.5.2). Catalysed by NAD(P)H dehydrogenase (quinone): FRZ59_07770.
* NAD+ => NADP+. ATP + NAD+ <=> ADP + NADP+ (R00104, EC 2.7.1.23). Catalysed by NAD+ kinase: FRZ59_00555.
* Dihydrofolate <=> Folate. Dihydrofolate + NAD+ <=> Folate + NADH + H+ (R02235, EC 1.5.1.3). Catalysed by dihydrofolate reductase: FRZ59_12725.
* Folate => Tetrahydrofolate. Tetrahydrofolate + 2 NAD+ <=> Folate + 2 NADH + 2 H+ (R00937, EC 1.5.1.3). Catalysed by dihydrofolate reductase: FRZ59_12725.
* Tetrahydrofolate <=> THF-L-glutamate. ATP + Tetrahydrofolate + L-Glutamate <=> ADP + Orthophosphate + THF-L-glutamate (R00942, EC 6.3.2.17). Catalysed by dihydrofolate synthase / folylpolyglutamate synthase: FRZ59_10515.
* Folate => Tetrahydrofolate. Tetrahydrofolate + 2 NADP+ <=> Folate + 2 NADPH + 2 H+ (R00940, EC 1.5.1.3). Catalysed by dihydrofolate reductase: FRZ59_12725.
* Dihydrofolate <=> Folate. Dihydrofolate + NADP+ <=> Folate + NADPH + H+ (R02236, EC 1.5.1.3). Catalysed by dihydrofolate reductase: FRZ59_12725.
* UDP-glucuronate <=> UDP-D-galacturonate (R01385, EC 5.1.3.6). Catalysed by UDP-glucuronate 4-epimerase: FRZ59_00845.
* 4-Amino-5-hydroxymethyl-2-methylpyrimidine => 4-Amino-2-methyl-5-(phosphooxymethyl)pyrimidine. ATP + 4-Amino-5-hydroxymethyl-2-methylpyrimidine <=> ADP + 4-Amino-2-methyl-5-(phosphooxymethyl)pyrimidine (R03471, EC 2.7.1.49). Catalysed by hydroxymethylpyrimidine/phosphomethylpyrimidine kinase: FRZ59_16315.
* Enzyme N6-(dihydrolipoyl)lysine <=> Enzyme N6-(lipoyl)lysine. Enzyme N6-(dihydrolipoyl)lysine + NAD+ <=> Enzyme N6-(lipoyl)lysine + NADH + H+ (R07618, EC 1.8.1.4). Catalysed by dihydrolipoyl dehydrogenase: lpdA (FRZ59_08050), lpdA (FRZ59_14380).
* L-Methionine => S-Adenosyl-L-methionine. Orthophosphate + Diphosphate + S-Adenosyl-L-methionine <=> ATP + L-Methionine + H2O (R00177, EC 2.5.1.6). Catalysed by S-adenosylmethionine synthetase: FRZ59_04550.
* Cob(I)alamin => Cobamide coenzyme. ATP + Cob(I)alamin <=> Triphosphate + Cobamide coenzyme (R01492, EC 2.5.1.17). Catalysed by cob(I)alamin adenosyltransferase: FRZ59_10680.
* 3-(4-Hydroxyphenyl)pyruvate => Homogentisate. 3-(4-Hydroxyphenyl)pyruvate + Oxygen <=> Homogentisate + CO2 (R02521, EC 1.13.11.27). Catalysed by 4-hydroxyphenylpyruvate dioxygenase: hppD (FRZ59_00930).
* L-Cysteine => [Enzyme]-S-sulfanylcysteine. [Enzyme]-cysteine + L-Cysteine <=> [Enzyme]-S-sulfanylcysteine + L-Alanine (R07460, EC 2.8.1.7). Catalysed by cysteine desulfurase: FRZ59_10350, FRZ59_13135.
* 7,8-Dihydrobiopterin => Tetrahydrobiopterin. Tetrahydrobiopterin + NADP+ <=> 7,8-Dihydrobiopterin + NADPH + H+ (R11765, EC 1.5.1.3). Catalysed by dihydrofolate reductase: FRZ59_12725.
* THF-polyglutamate <=> THF-polyglutamate. ATP + THF-polyglutamate(n) + L-Glutamate <=> ADP + Orthophosphate + THF-polyglutamate(n+1) (R04241, EC 6.3.2.17). Catalysed by dihydrofolate synthase / folylpolyglutamate synthase: FRZ59_10515.

## Modules complete in this genome
* Adenine ribonucleotide biosynthesis, IMP => ADP,ATP (M00049)
* Coenzyme A biosynthesis, pantothenate => CoA (M00120)
* Heme biosynthesis, plants and bacteria, glutamate => heme (M00121)
* Biotin biosynthesis, pimeloyl-ACP/CoA => biotin (M00123)
* Lipoic acid biosynthesis, plants and bacteria, octanoyl-ACP => dihydrolipoyl-E2/H (M00881)
* Menaquinone biosynthesis, futalosine pathway (M00930)
